One subsystem of SRR9206067.asm1 (Gibbons-Lab/2021_microbiome_course_data), a genome-scale metabolic model of an organism or community that the file does not name: 4 reactions and 2 genes.
The model file names no subsystems; reactions are grouped by the subsystem or pathway that their identifiers have in BiGG, VMH, KEGG or MetaCyc, so a group may be only a fragment of its pathway.

reaction | equation | compartment | EC | gene rule | PMID
Cadmium  Cd2  transport out via proton antiport  cytosolexternal | Cadmium [cytosol] + H+ [periplasm] => Cadmium [extracellular space] + H+ [cytosol] | several | - | k141_54_397 and k141_57_206 | -
Cadmium  Cd2  transport out via proton antiport  periplasmexternal | Cadmium [periplasm] + H+ [periplasm] => Cadmium [extracellular space] + H+ [cytosol] | several | - | k141_54_397 and k141_57_206 | -
Zinc  Zn2  transport out via proton antiport  cytosolexternal | H+ [periplasm] + Zinc [cytosol] => H+ [cytosol] + Zinc [extracellular space] | several | - | k141_54_397 and k141_57_206 | -
Zinc  Zn2  transport out via proton antiport  periplasmexternal | H+ [periplasm] + Zinc [periplasm] => H+ [cytosol] + Zinc [extracellular space] | several | - | k141_54_397 and k141_57_206 | -

Genes: k141_54_397, k141_57_206

Subsystem: Heavy Metal Tolerance